One subsystem of Path2Models BMID000000141791, a genome-scale metabolic model of Burkholderia ambifaria (strain ATCC BAA-244 / AMMD): 6 reactions and 12 genes.
The model assigns no subsystems; reactions are grouped by the KEGG pathway of their KEGG reaction, so a group may be only a fragment of its pathway. Arrows are two-way because the pipeline did not curate directions.

- H(+) + phosphoenolpyruvate <-> 3-phosphonatopyruvate in the intracellular. phosphoenolpyruvate 2,3-phosphonomutase (EC 5.4.2.9), encoded by Bamb_3535 or MetaCyc_GH48_3606_MONOMER. KEGG R00661.
- H2O + hydrogen phosphonatoacetate(2-) <-> H(+) + acetate + phosphate in the intracellular. Phosphonoacetate phosphonohydrolase (EC 3.11.1.2), encoded by Bamb_6554 or MetaCyc_GH48_4734_MONOMER or MetaCyc_GH48_3263_MONOMER. KEGG R00318.
- H(+) + CoA + N-acetyl demethylphosphinothricin <-> acetyl-CoA(4-) + demethyl-phosphinothricin in the intracellular. acetyl-CoA:demethylphosphinothricin N-acetyltransferase (EC 2.3.1.-), encoded by Bamb_1024 or Bamb_4059. KEGG R08871.
- (2-aminoethyl)phosphonic acid zwitterion <-> 1-hydroxy-2-aminoethylphosphonic acid in the intracellular. R04249 (EC 1.1.99.-), encoded by Bamb_3115 or Bamb_5337. KEGG R04249.
- (2-aminoethyl)phosphonic acid zwitterion + pyruvate <-> L-alanine zwitterion + phosphonoacetaldehyde in the intracellular. (2-Aminoethyl)phosphonate:pyruvate aminotransferase (EC 2.6.1.37), encoded by Bamb_4662 or MetaCyc_GH48_4739_MONOMER or MetaCyc_GH48_3264_MONOMER. KEGG R04152.
- H2O + phosphonoacetaldehyde <-> H(+) + acetaldehyde + phosphate in the intracellular. 2-Phosphonoacetaldehyde phosphonohydrolase (EC 3.11.1.1), encoded by MetaCyc_GH48_4739_MONOMER. KEGG R00747.

Genes: Bamb_3535, MetaCyc_GH48_3606_MONOMER, Bamb_6554, MetaCyc_GH48_4734_MONOMER, MetaCyc_GH48_3263_MONOMER, Bamb_1024, Bamb_4059, Bamb_3115, Bamb_5337, Bamb_4662, MetaCyc_GH48_4739_MONOMER, MetaCyc_GH48_3264_MONOMER

Subsystem: Phosphonate and phosphinate metabolism